Cardiolipin Biosynthesis CL(i-14:0/i-15:0/a-21:0/i-20:0)[rac] (PW599128)

Organism: Bos taurus
Category: Metabolic
Propagated by homology from PW450069

Reactions among these elements:
1. Dihydroxyacetone phosphate + NADH => Glycerol 3-phosphate + NAD; enzyme: Glycerol-3-phosphate dehydrogenase [NAD(+)], cytoplasmic (GPD1)
2. Isotetradecanoyl-CoA + Glycerol 3-phosphate => Coenzyme A + LysoPA(i-14:0/0:0); enzyme: Glycerol-3-phosphate acyltransferase
3. LysoPA(i-14:0/0:0) + Isopentadecanoyl-CoA => PA(i-14:0/i-15:0) + Coenzyme A; enzyme: 1-Acyl-sn-glycerol-3-phosphate acyltransferase epsilon
4. Cytidine triphosphate + PA(i-14:0/i-15:0) => Pyrophosphate + CDP-DG(i-14:0/i-15:0); enzyme: Phosphatidate cytidylyltransferase 2
5. CDP-DG(i-14:0/i-15:0) + Glycerol 3-phosphate => PGP(i-14:0/i-15:0) + Cytidine monophosphate; enzyme: CDP-diacylglycerol--glycerol-3-phosphate 3-phosphatidyltransferase, mitochondrial

Proteins:
Glycerol-3-phosphate dehydrogenase [NAD(+)], cytoplasmic (GPD1, Q5EA88); Glycerol-3-phosphate dehydrogenase [NAD(+)], cytoplasmic (GPD1, Q2HJE6); Phosphatidate cytidylyltransferase 2 (CDS2, A0JNC1); CDP-diacylglycerol--glycerol-3-phosphate 3-phosphatidyltransferase, mitochondrial (PGS1, Q2KJ28); Glycerol-3-phosphate acyltransferase; 1-Acyl-sn-glycerol-3-phosphate acyltransferase epsilon; Phosphatidylglycerophosphatase and protein-tyrosine phosphatase 1; Cardiolipin synthase

Genes in the diagram:
GPAM, AGPAT4, PTPMT1, CRLS1

Metabolites:
CDP-DG(a-21:0/i-20:0); CDP-DG(i-14:0/i-15:0); Coenzyme A; Cytidine monophosphate; Cytidine triphosphate; Dihydroxyacetone phosphate; Glycerol 3-phosphate; Hydrogen Ion; Isopentadecanoyl-CoA; Isotetradecanoyl-CoA; LysoPA(i-14:0/0:0); NAD; NADH; PA(i-14:0/i-15:0); PG(16:0/16:0); PGP(i-14:0/i-15:0); Phosphate; Pyrophosphate; Water

Summary:
Cardiolipin (CL) is an important component of the inner mitochondrial membrane where it constitutes about 20% of the total lipid composition. It is essential for the optimal function of numerous enzymes that are involved in mitochondrial energy metabolism (Wikipedia). Cardiolipin biosynthesis occurs mainly in the mitochondria, but there also exists an alternative synthesis route for CDP-diacylglycerol that takes place in the endoplasmic reticulum. This second route may supplement this pathway. All membrane-localized enzymes are coloured dark green in the image. First, dihydroxyacetone phosphate (or glycerone phosphate) from glycolysis is used by the cytosolic enzyme glycerol-3-phosphate dehydrogenase [NAD(+)] to synthesize sn-glycerol 3-phosphate. Second, the mitochondrial outer membrane enzyme glycerol-3-phosphate acyltransferase esterifies an acyl-group to the sn-1 position of sn-glycerol 3-phosphate to form 1-acyl-sn-glycerol 3-phosphate (lysophosphatidic acid or LPA). Third, the enzyme 1-acyl-sn-glycerol-3-phosphate acyltransferase converts LPA into phosphatidic acid (PA or 1,2-diacyl-sn-glycerol 3-phosphate) by esterifying an acyl-group to the sn-2 position of the glycerol backbone. PA is then transferred to the inner mitochondrial membrane to continue cardiolipin synthesis. Fourth, magnesium-dependent phosphatidate cytidylyltransferase catalyzes the conversion of PA into CDP-diacylglycerol. Fifth, CDP-diacylglycerol--glycerol-3-phosphate 3-phosphatidyltransferase synthesizes phosphatidylglycerophosphate (PGP). Sixth, phosphatidylglycerophosphatase and protein-tyrosine phosphatase dephosphorylates PGP to form phosphatidylglycerol (PG). Last, cardiolipin synthase catalyzes the synthesis of cardiolipin by transferring a phosphatidyl group from a second CDP-diacylglycerol to PG. It requires a divalent metal cation cofactor.